A KEGG organism pathway
Organism: Borreliella sinica (Prokaryotes > Bacteria > Spirochaetota > Borreliella)
Genes are placed on KEGG's reference pathway by orthology. The organism may not use every step.
Only part of this genome's gene assignments is listed here.

## Reactions
UDP-N-acetyl-alpha-D-glucosamine => UDP-N-acetyl-3-(1-carboxyvinyl)-D-glucosamine. Phosphoenolpyruvate + UDP-N-acetyl-alpha-D-glucosamine <=> UDP-N-acetyl-3-(1-carboxyvinyl)-D-glucosamine + Orthophosphate (R00660, EC 2.5.1.7). Catalysed by UDP-N-acetylglucosamine 1-carboxyvinyltransferase: murA (QIA41_01905).
UDP-N-acetyl-3-(1-carboxyvinyl)-D-glucosamine => UDP-N-acetylmuramate. UDP-N-acetylmuramate + NAD+ <=> UDP-N-acetyl-3-(1-carboxyvinyl)-D-glucosamine + NADH + H+ (R03191, EC 1.3.1.98). Catalysed by UDP-N-acetylmuramate dehydrogenase: murB (QIA41_01285).
UDP-N-acetyl-3-(1-carboxyvinyl)-D-glucosamine => UDP-N-acetylmuramate. UDP-N-acetylmuramate + NADP+ <=> UDP-N-acetyl-3-(1-carboxyvinyl)-D-glucosamine + NADPH + H+ (R03192, EC 1.3.1.98). Catalysed by UDP-N-acetylmuramate dehydrogenase: murB.
D-Fructose 6-phosphate <=> D-Mannose 6-phosphate. D-Mannose 6-phosphate <=> D-Fructose 6-phosphate (R00772, EC 5.3.1.8). Catalysed by mannose-6-phosphate isomerase: manA (QIA41_02260).
UDP-glucuronate <=> UDP-D-galacturonate (R01385, EC 5.1.3.6). Catalysed by UDP-glucuronate 4-epimerase: QIA41_02065.

This pathway is Biosynthesis of nucleotide sugars - Borreliella sinica.
KEGG pathway bsin01250
Class: Pathway map
